Generated by homology with MetaCyc database (JunGeng/Microbiota-D3): D-galactose degradation V (Leloir pathway)
Organism: Streptococcus vestibularis ATCC 49124
4 reactions and 4 genes.

- beta-D-galactopyranose <=> alpha-D-galactopyranose in the system. mutarotase;galactose-1-epimerase;Aldose 1-epimerase;aldose-1-epimerase (EC 5.1.3.3), encoded by WP_003096659.1.
- alpha-D-galactopyranose + ATP <=> ADP + alpha-D-galactose 1-phosphate + H+ in the system. galactokinase (EC 2.7.1.6), encoded by WP_003096649.1.
- UDP-alpha-D-glucose <=> UDP-alpha-D-galactose in the system. UDP-glucose 4-epimerase;UDP-galactose 4-epimerase;UDP-D-glucose/UDP-D-galactose 4-epimerase;UDP-glucose-4-epimerase (EC 5.1.3.2), encoded by WP_003097024.1.
- alpha-D-glucopyranose 1-phosphate <=> D-glucose-6-phosphate in the system. phosphoglucomutase;alpha-phosphoglucomutase (EC 5.4.2.2), encoded by WP_003094572.1.